bh1_transposed_filled_constrained (YahyaFarooqi/AntiGEM): Pentose phosphate pathway
Organism: Bacillus subtilis subsp. subtilis str. 168
4 reactions and 4 genes.
The model file names no subsystems; reactions are grouped by the subsystem or pathway that their identifiers have in BiGG, VMH, KEGG or MetaCyc, so a group may be only a fragment of its pathway.

1. Ribose-5-phosphate isomerase (RPI), EC 5.3.1.6
   Alpha-D-Ribose 5-phosphate ⇌ D-Ribulose 5-phosphate  (cytosol)
   Genes: rpiB

2. Ribulose 5-phosphate 3-epimerase (RPE), EC 5.1.3.1
   D-Ribulose 5-phosphate ⇌ D-Xylulose 5-phosphate  (cytosol)
   Genes: rpe

3. Transketolase (TKT2), EC 2.2.1.1
   D-Erythrose 4-phosphate + D-Xylulose 5-phosphate ⇌ D-Fructose 6-phosphate + Glyceraldehyde 3-phosphate  (cytosol)
   Genes: tktA

4. Transaldolase (TALA), EC 2.2.1.2
   Glyceraldehyde 3-phosphate + Sedoheptulose 7-phosphate ⇌ D-Erythrose 4-phosphate + D-Fructose 6-phosphate  (cytosol)
   Genes: tal

Genes: rpe, rpiB, tal, tktA